One subsystem of bin_216 (David-Lee86/min-com-choc), a genome-scale metabolic model of an organism or community that the file does not name: 9 reactions and 14 genes.

reaction | equation | compartment | EC | gene rule | PMID
L-Aspartate-4-semialdehyde hydro-lyase (adding pyruvate and | pyruvate + L-aspartate 4-semialdehyde -> (2S,4S)-4-hydroxy-2,3,4,5-tetrahydrodipicolinate + H2O + H+ | cytosol | - | bin_216_contig10_81203_82075_+ | -
RXN-14014 | (2S,4S)-4-hydroxy-2,3,4,5-tetrahydrodipicolinate + NAD(P)H + H+ -> (S)-2,3,4,5-tetrahydrodipicolinate + NAD(P)+ + H2O | cytosol | - | bin_216_contig10_306675_307463_- | -
Succinyl-CoA:2,3,4,5-tetrahydropyridine-2,6-dicarboxylate | H2O + (S)-2,3,4,5-tetrahydrodipicolinate + succinyl-CoA -> N-succinyl-2-amino-6-ketopimelate + coenzyme A | cytosol | - | bin_216_contig5_21238_21948_- | -
N-Succinyl-L-2,6-diaminoheptanedioate:2-ocoglytarate | L-glutamate + N-succinyl-2-amino-6-ketopimelate -> 2-oxoglutarate + N-succinyl-L,L-2,6-diaminopimelate | cytosol | - | (bin_216_contig2_109398_110549_-) or (bin_216_contig10_94501_95763_+) | -
N-Succinyl-LL-2,6-diaminoheptanedioate amidohydrolase | H2O + N-succinyl-L,L-2,6-diaminopimelate -> L,L-diaminopimelate + succinate | cytosol | - | (bin_216_contig2_71901_72029_-) or (bin_216_contig2_72376_72777_-) or (bin_216_contig3_130225_131175_+) or (bin_216_contig12_12446_13846_+) | -
LL-2,6-Diaminoheptanedioate 2-epimerase | L,L-diaminopimelate -> meso-diaminopimelate | cytosol | - | bin_216_contig10_48313_49290_+ | -
meso-2,6-Diaminoheptanedioate carboxy-lyase | meso-diaminopimelate + H+ -> L-lysine + CO2 | cytosol | - | bin_216_contig10_202608_203912_+ | -
L-Aspartate-4-semialdehyde:NADP+ oxidoreductase (phosphorylating) | L-aspartate 4-semialdehyde + phosphate + NADP+ <-> L-aspartyl-4-phosphate + NADPH + H+ | cytosol | - | (bin_216_contig10_80792_81187_+) or (bin_216_contig10_80140_80733_+) | -
ATP:L-aspartate 4-phosphotransferase | L-aspartate + ATP -> L-aspartyl-4-phosphate + ADP | cytosol | - | bin_216_contig10_28484_29683_+ | -

Genes: bin_216_contig5_21238_21948_-, bin_216_contig2_109398_110549_-, bin_216_contig10_94501_95763_+, bin_216_contig10_81203_82075_+, bin_216_contig10_80792_81187_+, bin_216_contig10_80140_80733_+, bin_216_contig10_48313_49290_+, bin_216_contig10_306675_307463_-, bin_216_contig10_202608_203912_+, bin_216_contig10_28484_29683_+, bin_216_contig2_71901_72029_-, bin_216_contig2_72376_72777_-, bin_216_contig3_130225_131175_+, bin_216_contig12_12446_13846_+

Subsystem: L-lysine biosynthesis I